One subsystem of EMBL GEMs Blastococcus endophyticus DSM 45413, a genome-scale metabolic model of Blastococcus endophyticus DSM 45413: 28 reactions and 25 genes.
The model file names no subsystems; reactions are grouped by the subsystem or pathway that their identifiers have in BiGG, VMH, KEGG or MetaCyc, so a group may be only a fragment of its pathway.

- Arsenate + 2 Reduced glutathione → Arsenite + Oxidized glutathione + H2O in the cytosol. Arsenate reductase (EC 1.20.4.1), encoded by WP_091939726.1.
- H+ [cytosol] + 2 Chloride [periplasm] → 2 Chloride [cytosol] + H+ [periplasm]. Chloride transport out via proton antiport (2:1) (periplasm), encoded by WP_091945055.1.
- 4 Cu+ + 4 H+ + O2 → 4 Cu2+ + 2 H2O in the periplasm. Cuprous Oxidase (Cu+1) (EC 1.16.3), encoded by WP_091945068.1.
- ATP [cytosol] + Cu2+ [cytosol] + H2O [cytosol] → ADP [cytosol] + H+ [cytosol] + Phosphate [cytosol] + Cu2+ [periplasm]. Copper (Cu+2) ABC transporter (periplasm) (EC 3.6.3.4), encoded by WP_091948331.1.
- Reduced FMN + Isethionic acid + O2 → FMN + Glycolaldehyde + H+ + H2O + Sulfite in the cytosol. FMNH2-dependent monooxygenase (EC 1.14.14.5), encoded by WP_091948386.1.
- Reduced FMN + Methanesulfonate + O2 → Formaldehyde + FMN + H+ + H2O + Sulfite in the cytosol. FMNH2-dependent monooxygenase (methanesulfonate) (EC 1.14.14.5), encoded by WP_091948386.1.
- Ethanesulfonate + Reduced FMN + O2 → Acetaldehyde + FMN + H+ + H2O + Sulfite in the cytosol. FMNH2-dependent monooxygenase (ethanesulfonate), encoded by WP_091948386.1.
- Butanesulfonate + Reduced FMN + O2 → Butanal + FMN + H+ + H2O + Sulfite in the cytosol. FMNH2-dependent monooxygenase (butanesulfonate) (EC 1.14.14.5), encoded by WP_091948386.1.
- Enterochelin [periplasm] + H+ [periplasm] → H+ [cytosol] + Enterochelin [extracellular space]. Enterochelin transport (secretion periplasm), no gene assigned.
- 4 Fe2+ + 4 H+ + O2 → 4 Fe3+ + 2 H2O in the periplasm. Ferroxidase (EC 1.16.3.1), encoded by WP_091945068.1.
- ATP [cytosol] + H2O [cytosol] + Magnesium [periplasm] → ADP [cytosol] + H+ [cytosol] + Magnesium [cytosol] + Phosphate [cytosol]. Magnesium (Mg+2) ABC transporter (ubtake, periplasm) (EC 3.6.3.2), encoded by WP_091940218.1.
- Sodium [cytosol] + 2 H+ [periplasm] → 2 H+ [cytosol] + Sodium [periplasm]. Sodium proton antiporter (H:NA is 2) (periplasm), encoded by WP_091940957.1 or WP_091943361.1.
- Sodium [cytosol] + H+ [periplasm] → H+ [cytosol] + Sodium [periplasm]. Sodium transport out via proton antiport (cytoplasm to periplasm), encoded by WP_091940845.1 or WP_091943298.1 or WP_091943794.1 or WP_091944683.1.
- O2 [periplasm] ⇌ O2 [cytosol]. O2 transport via diffusion (periplasm), spontaneous (no gene).
- H+ [periplasm] + Phosphate [periplasm] ⇌ H+ [cytosol] + Phosphate [cytosol]. Phosphate reversible transport via symport (periplasm), encoded by WP_091945269.1.
- ATP [cytosol] + H2O [cytosol] + Salmochelin-S4-Fe-III [periplasm] → ADP [cytosol] + H+ [cytosol] + Phosphate [cytosol] + Salmochelin-S4-Fe-III [cytosol]. Salmochelin S4 Fe III transport via ABC system periplasm, encoded by (WP_091938997.1 and WP_091939002.1 and WP_091944707.1 and WP_091944710.1) or (WP_091939002.1 and WP_091944704.1 and WP_091944707.1 and WP_091944710.1).
- FADH2 + 2 Salmochelin-S4-Fe-III → FAD + 2 Fe2+ + 2 H+ + 2 Salmochelin-S4 in the cytosol. Salmochelin S4 Fe III reduction Fe III unloading, no gene assigned.
- H+ [periplasm] + Salmochelin-S4 [periplasm] → H+ [cytosol] + Salmochelin-S4 [extracellular space]. Salmochelin S4 transport secretion periplasm, no gene assigned.
- Co2+ [cytosol] + H+ [periplasm] → H+ [cytosol] + Co2+ [periplasm]. Cobalt (Co+2) transport out via proton antiport (periplasm), encoded by WP_091945108.1.
- Co2+ [periplasm] → Co2+ [cytosol]. Cobalt transport in via permease (no H+), no gene assigned.
- H+ [periplasm] + Potassium [periplasm] → H+ [cytosol] + Potassium [cytosol]. Potassium transport in via proton symport (periplasm), encoded by WP_091939034.1 or WP_091941761.1.
- Potassium [cytosol] + H+ [periplasm] → H+ [cytosol] + Potassium [periplasm]. Potassium transport out via proton antiport (periplasm), encoded by WP_091940009.1 or WP_091943298.1 or WP_091944683.1.
- Mn2+ [cytosol] + H+ [periplasm] → H+ [cytosol] + Mn2+ [periplasm]. Manganese (Mn+2) transport out via proton antiport (periplasm), encoded by WP_091945108.1.
- Mn2+ [periplasm] → Mn2+ [cytosol]. Manganese transport in via permease (no H+), no gene assigned.
- Nickel [cytosol] + H+ [periplasm] → H+ [cytosol] + Nickel [periplasm]. Nickle (Ni+2) transport out via proton antiport (periplasm), encoded by WP_091945108.1.
- Nickel [periplasm] → Nickel [cytosol]. Nickel (+2) transport in via permease (no H+), no gene assigned.
- Zinc [cytosol] + H+ [periplasm] → H+ [cytosol] + Zinc [periplasm]. Zinc (Zn+2) transport out via proton antiport (periplasm), encoded by WP_091945108.1.
- ATP [cytosol] + H2O [cytosol] + Zinc [periplasm] → ADP [cytosol] + H+ [cytosol] + Phosphate [cytosol] + Zinc [cytosol]. Zinc (Zn+2) transport via ABC system (periplasm) (EC 3.6.3.5), encoded by WP_091944351.1 and WP_091944725.1 and WP_091945129.1.

Subsystem: Inorganic Ion Transport and Metabolism